AGORA2 Escherichia coli KTE46: N-glycan degradation
Organism: Escherichia coli KTE46
8 reactions and 7 genes.

1. CMP-N-acetylneuraminate:alpha-N-acetylneuraminyl-2,3-beta-D-galactoside alpha-2,8-N-acetylneuraminyltransferase (ANANBGANANT)
   CMP-N-acetyl-beta-neuraminate(2-) + alpha-N-acetylneuraminosyl-(2->3)-beta-D-galactosyl-(1->4)-beta-D-glucosylceramide(1-) <-> CMP + GD3 + proton  (cytosol)
   Genes: A1S1_RS21075

2. CMP-N-acetylneuraminate:alpha-N-acetylneuraminyl-2,3-beta-D-galactoside alpha-2,8-N-acetylneuraminyltransferase (ANANGAANT)
   alpha-N-Acetylneuraminyl-2,3-beta-D-galactosyl-R + CMP-N-acetyl-beta-neuraminate(2-) <-> alpha-N-Acetylneuraminyl-2,8-alpha-N-acetylneuraminyl-2,3-beta-D- galactosyl-R + CMP + proton  (cytosol)
   Genes: A1S1_RS21075

3. Acylneuraminyl hydrolase (ANH)
   N-acetylneuraminate + GT1b <-> GQ1 + Water  (cytosol)
   Genes: WP_000871486.1

4. Acylneuraminyl hydrolase (ANMNLH)
   N-acetylneuraminate + D-galactosyl-N-acylsphingosine + proton <-> N-Acetylneuraminyl-Galactosylceramide + Water  (cytosol)
   Genes: WP_000871486.1

5. beta-L-galactose-1-phosphate phosphohydrolase (BGALPPH)
   D-galactopyranose 1-phosphate + Water <-> L-Galactose + hydrogenphosphate  (cytosol)
   Genes: WP_001350296.1

6. Dolichyl-beta-D-mannosyl-phosphate dolichylphosphohydrolase (DCLMPDOH)
   Dolichyl phosphate D-mannose, human liver homolog + 10 Water <-> dolichyl phosphate(2-) + 10 proton + 10 D-Mannose  (cytosol)
   Genes: WP_001329855.1

7. D-Galactosyl-N-acetyl-D-galactosaminyl-(N-acetylneuraminyl)-D- galactosyl-D-glucosylceramide galactohydrolase (GAGDGGCGH)
   ganglioside GM1 + Water <-> N-Acetyl-D-galactosaminyl-1,4-beta-N-acetylneuraminyl-2,3-alpha-D- galactosyl-1,4-beta-D-glucosylceramide + D-Galactose  (cytosol)
   Genes: A1S1_RS21380

8. UDP-alpha-D-galactose:D-galactosyl-(1->4)-beta-D-glucosyl-R 3-beta-galactosyltransferase (GALGGT)
   D-Galactosyl-1,4-beta-D-glucosyl-R + UDP-D-galactose(2-) <-> D-Galactosyl-1,3-beta-D-galactosyl-1,4-beta-D-glucosyl-R + proton + UDP  (cytosol)
   Genes: A1S1_RS00115 or WP_000139678.1